Diaphorobacter-nitroreducens (paromita98/RECONSTRUCTION-OF-GENOME-SCALE-METABOLIC-MODEL): NAD de novo biosynthesis IV (anaerobic)
Organism: Diaphorobacter nitroreducens
6 reactions and 3 genes.

1. ATP:nicotinamide-nucleotide adenylyltransferase, EC 2.7.7.18
   ATP + Nicotinamide ribonucleotide <-> PPi + NAD  (cytosol)

2. glycerone phosphate:iminosuccinate alkyltransferase (cyclizing), EC 2.5.1.72
   Iminoaspartate + Glycerone-phosphate -> 2 H2O + Phosphate + Quinolinate  (cytosol)
   Genes: NZ_CP016278_1_3979240_3980307

3. Nicotinate-nucleotide:pyrophosphate phosphoribosyltransferase (carboxylating), EC 2.4.2.19
   H+ + PRPP + Quinolinate -> PPi + CO2 + Nicotinate ribonucleotide  (cytosol)
   Genes: NZ_CP016278_1_3978330_3979139

4. ATP:nicotinamide-nucleotide adenylyltransferase, EC 2.7.7.18
   ATP + Nicotinate ribonucleotide <-> PPi + Deamido-NAD  (cytosol)

5. deamido-NAD+:ammonia ligase (AMP-forming), EC 6.3.5.1
   NH3 + ATP + Deamido-NAD -> PPi + 2 H+ + NAD + AMP  (cytosol)
   Genes: NZ_CP016278_1_752675_754318

6. Deamido-NAD+:L-glutamine amido-ligase (AMP-forming), EC 6.3.5.1
   H2O + ATP + L-Glutamine + Deamido-NAD -> PPi + 2 H+ + NAD + L-Glutamate + AMP  (cytosol)
   Genes: NZ_CP016278_1_752675_754318

Genes: NZ_CP016278_1_752675_754318, NZ_CP016278_1_3978330_3979139, NZ_CP016278_1_3979240_3980307